UACC_62_Zielinski_2017_core (PhysiCelldFBA/dfba_sbml_models): Triacylglycerol Synthesis
Organism: Homo sapiens
4 reactions and 11 genes.
The model file names no subsystems; reactions are grouped by the subsystem or pathway that their identifiers have in BiGG, VMH, KEGG or MetaCyc, so a group may be only a fragment of its pathway.

1. glycerol-3-phosphate acyltransferase
   R total Coenzyme A + Glycerol 3-phosphate → lysophosphatidic acid (homo sapiens) + CoA  (cytosol)
   Genes: GPAM

2. 1-acylglycerol-3-phosphate O-acyltransferase 1
   R total 2 coenzyme A + lysophosphatidic acid (homo sapiens) → CoA + phosphatidic acid (homo sapiens)  (cytosol)
   Genes: AGPAT4 or AGPAT5 or AGPAT3 or GPAT4 or AGPAT1 or AGPAT2 or AGPAT3

3. phosphatidic acid phosphatase
   H2O + phosphatidic acid (homo sapiens) → diacylglycerol (homo sapiens) + Phosphate  (cytosol)
   Genes: PLPP1 or PLPP1 or PLPP3 or PLPP2

4. lipase
   diacylglycerol (homo sapiens) + H2O → R total + H+ + monoacylglycerol 2 (homo sapiens)  (cytosol)
   Genes: LPL

Genes: AGPAT4, AGPAT5, AGPAT3, GPAT4, AGPAT1, AGPAT2, GPAM, LPL, PLPP1, PLPP3, PLPP2